One subsystem of AGORA2 Escherichia coli PA25, a genome-scale metabolic model of Escherichia coli PA25, version 2.01: 13 reactions and 10 genes.

reaction | equation | compartment | EC | gene rule | PMID
ATP phosphoribosyltransferase | ATP + 5-Phospho-alpha-D-ribose 1-diphosphate → Diphosphate + 1-(5-Phosphoribosyl)-ATP | cytosol | 2.4.2.17 | 1005500.3.2456_1.peg | -
phosphoribosyl-ATP pyrophosphatase | Water + 1-(5-Phosphoribosyl)-ATP → proton + Diphosphate + 1-(5-Phosphoribosyl)-AMP | cytosol | 3.6.1.31 | 1005500.3.2463_5_4.peg | -
phosphoribosyl-AMP cyclohydrolase | Water + 1-(5-Phosphoribosyl)-AMP → 1-(5-Phosphoribosyl)-5-[(5-phosphoribosylamino)methylideneamino]imidazole-4-carboxamide | cytosol | 3.5.4.19 | 1005500.3.2463_5_4.peg | -
1-(5-phosphoribosyl)-5-[(5-phosphoribosylamino)methylideneamino)imidazole-4-carboxamide isomerase | 1-(5-Phosphoribosyl)-5-[(5-phosphoribosylamino)methylideneamino]imidazole-4-carboxamide ⇌ 5-[(5-phospho-1-deoxyribulos-1-ylamino)methylideneamino]-1-(5-phosphoribosyl)imidazole-4-carboxamide | cytosol | 5.3.1.16 | 1005500.3.2461_6.peg | -
Imidazole-glycerol-3-phosphate synthase | L-glutamine + 5-[(5-phospho-1-deoxyribulos-1-ylamino)methylideneamino]-1-(5-phosphoribosyl)imidazole-4-carboxamide → 5-Amino-1-(5-Phospho-D-ribosyl)imidazole-4-carboxamide + D-erythro-1-(Imidazol-4-yl)glycerol 3-phosphate + L-glutamate + proton | cytosol | 2.4.2.- | 1005500.3.2460_7.peg | -
imidazoleglycerol-phosphate dehydratase | D-erythro-1-(Imidazol-4-yl)glycerol 3-phosphate → Water + 3-(Imidazol-4-yl)-2-oxopropyl phosphate | cytosol | 4.2.1.19 | 1005500.3.2459_11_8.peg | -
Histidinol-phosphate aminotransferase (EC 2.6.1.9) | 2-Oxoglutarate + L-Histidinol phosphate ⇌ L-glutamate + 3-(Imidazol-4-yl)-2-oxopropyl phosphate | cytosol | 2.6.1.9 | 1005500.3.2458_9.peg | -
histidinol-phosphatase | Water + L-Histidinol phosphate → L-Histidinol + hydrogenphosphate | cytosol | 3.1.3.15 | 1005500.3.2459_11_8.peg | -
histidinol dehydrogenase | Water + L-Histidinol + 2 Nicotinamide adenine dinucleotide → 3 proton + L-histidine + 2 Nicotinamide adenine dinucleotide - reduced | cytosol | 1.1.1.23 | 1005500.3.2457_15.peg | -
Histidase | L-histidine → Ammonium + Urocanate | cytosol | 4.3.1.3 | ECPA25_RS29435 | -
L-histidinol:NAD+ oxidoreductase | L-Histidinol + Nicotinamide adenine dinucleotide ⇌ proton + L-Histidinal + Nicotinamide adenine dinucleotide - reduced | cytosol | - | ECPA25_RS13450 | -
L-histidinal:NAD+ oxidoreductase | Water + L-Histidinal + Nicotinamide adenine dinucleotide → 2 proton + L-histidine + Nicotinamide adenine dinucleotide - reduced | cytosol | - | ECPA25_RS13450 | -
iad[c] amidohydrolase | Water + Indole-3-acetamide → indole-3-acetate + Ammonium | cytosol | 3.5.1.4 | ECPA25_RS24660 | -

Genes: 1005500.3.2456_1.peg, ECPA25_RS29435, 1005500.3.2457_15.peg, ECPA25_RS13450, 1005500.3.2459_11_8.peg, 1005500.3.2458_9.peg, 1005500.3.2460_7.peg, ECPA25_RS24660, 1005500.3.2463_5_4.peg, 1005500.3.2461_6.peg

Subsystem: Histidine metabolism